GCF_964243965.1 (pascalaldo/bigg_models_data): Butanoate metabolism
Organism: an organism or community that the file does not name
13 reactions and 10 genes.
The model file names no subsystems; reactions are grouped by the subsystem or pathway that their identifiers have in BiGG, VMH, KEGG or MetaCyc, so a group may be only a fragment of its pathway.

1. AAAN
   Acetaldehyde + Acetyl-CoA + H+ + Nicotinamide adenine dinucleotide - reduced <=> S-acetoin + Coenzyme A + Nicotinamide adenine dinucleotide  (cytosol)

2. Alcohol dehydrogenase (butanol) NADP depnedent, EC 1.1.1.-, 1.1.1.1, 1.1.1.188, 1.1.1.2, 1.1.1.21
   Butanol + Nicotinamide adenine dinucleotide phosphate => Butanal + H+ + Nicotinamide adenine dinucleotide phosphate - reduced  (cytosol)
   Genes: CLOINNGCF_964243965_09590

3. 3-HYDROXYBUTYRATE-DEHYDROGENASE-RXN, EC 1.1.1.30
   (R)-3-Hydroxybutanoate + Nicotinamide adenine dinucleotide <=> Acetoacetate + H+ + Nicotinamide adenine dinucleotide - reduced  (cytosol)
   Genes: CLOINNGCF_964243965_19445

4. R R  butanediol dehydrogenase, EC 1.1.1.4
   R R 2 3 Butanediol + Nicotinamide adenine dinucleotide <=> R Acetoin + H+ + Nicotinamide adenine dinucleotide - reduced  (cytosol)
   Genes: CLOINNGCF_964243965_11710 or CLOINNGCF_964243965_11945

5. Acetoin dehydrogenase, EC 1.1.1.303
   R Acetoin + Nicotinamide adenine dinucleotide => Diacetyl + H+ + Nicotinamide adenine dinucleotide - reduced  (cytosol)
   Genes: CLOINNGCF_964243965_12055

6. ACTD_1
   Diacetyl + Nicotinamide adenine dinucleotide - reduced + H+ => R Acetoin + Nicotinamide adenine dinucleotide  (cytosol)
   Genes: CLOINNGCF_964243965_09515

7. Acetoin dehydrogenase
   R Acetoin + Nicotinamide adenine dinucleotide phosphate => Diacetyl + H+ + Nicotinamide adenine dinucleotide phosphate - reduced  (cytosol)
   Genes: CLOINNGCF_964243965_12055

8. SAOR
   Diacetyl + Nicotinamide adenine dinucleotide - reduced + H+ => S-acetoin + Nicotinamide adenine dinucleotide  (cytosol)
   Genes: CLOINNGCF_964243965_09515

9. Butyrate kinase, EC 2.7.2.7
   ATP + Butyrate (n-C4:0) <=> ADP + Butanoyl phosphate  (cytosol)

10. Phosphate butyryltransferase, EC 2.3.1.19
   Butanoyl-CoA + Phosphate <=> Butanoyl phosphate + Coenzyme A  (cytosol)
   Genes: CLOINNGCF_964243965_15980

11. 3-Hydroxybutanoyl-CoA:NADP+ oxidoreductase, EC 1.1.1.157, 1.1.1.35
   Acetoacetyl-CoA + H+ + Nicotinamide adenine dinucleotide phosphate - reduced <=> (S)-3-Hydroxybutanoyl-CoA + Nicotinamide adenine dinucleotide phosphate  (cytosol)
   Genes: CLOINNGCF_964243965_14660

12. HCO3 equilibration reaction, EC 4.2.1.1
   CO2 + H2O <=> H+ + Bicarbonate  (cytosol)
   Genes: CLOINNGCF_964243965_13865 (can also be spontaneous)

13. T2ECR
   Crotonoyl-CoA + H+ + Nicotinamide adenine dinucleotide phosphate - reduced => Butanoyl-CoA + Nicotinamide adenine dinucleotide phosphate  (cytosol)
   Genes: CLOINNGCF_964243965_14645

Genes: CLOINNGCF_964243965_12055, CLOINNGCF_964243965_09515, CLOINNGCF_964243965_09590, CLOINNGCF_964243965_19445, CLOINNGCF_964243965_11710, CLOINNGCF_964243965_11945, CLOINNGCF_964243965_14660, CLOINNGCF_964243965_13865, CLOINNGCF_964243965_15980, CLOINNGCF_964243965_14645